output_orthofinder_from_IAI1 (PaulineGHG/aucomana): muropeptide degradation
Organism: an organism or community that the file does not name
3 reactions and 3 genes.

1. L,D-carboxypeptidase A
   L-alanyl-γ-D-glutamyl-meso-2,6-diaminopimeloyl-D-alanine + H2O -> L-alanyl-γ-D-glutamyl-meso-diaminopimelate + D-alanine  (cytosol)
   Genes: CP000802_1_1289

2. L-Ala-D/L-Glu epimerase
   L-alanyl-D-glutamate <-> L-alanyl-L-glutamate  (cytosol)
   Genes: CP000802_1_1433

3. aminoacyl-histidine dipeptidase (peptidase D)
   L-alanyl-L-glutamate + H2O -> L-alanine + L-glutamate  (cytosol)
   Genes: CP000802_1_0265

Genes: CP000802_1_1289, CP000802_1_1433, CP000802_1_0265